SRR9219989.asm1 (Gibbons-Lab/2021_microbiome_course_data): genome-scale metabolic model of an organism or community that the file does not name
File SRR9219989.asm1.xml.gz in the GitHub repository Gibbons-Lab/2021_microbiome_course_data.
Description: This model was built with CarveMe version 1.5.1

The model has 3939 reactions, 2166 metabolites and 1619 genes. Metabolites by compartment: cytosol 1252, periplasm 467, extracellular space 447.
The model file names no subsystems; reactions are grouped by the subsystem or pathway that their identifiers have in BiGG, VMH, KEGG or MetaCyc, so a group may be only a fragment of its pathway.

Subsystems (reactions, genes):
- Exchange and demand reactions: 443, 0
- Transport, Inner Membrane: 406, 340
- Transport, Outer Membrane Porin: 282, 14
- Transport: 223, 258
- Alternate Carbon Metabolism: 210, 248
- Glycerophospholipid metabolism: 162, 29
- Cofactor and Prosthetic Group Biosynthesis: 160, 185
- Nucleotide Salvage Pathway: 150, 125
- Fatty Acid Metabolism: 141, 17
- Inorganic Ion Transport and Metabolism: 105, 115
- Transport, Outer Membrane: 86, 27
- PHAs Metabolism: 73, 3
- Transport, extracellular: 66, 80
- Oxidative Phosphorylation: 60, 120
- Arginine and proline metabolism: 59, 57
- Membrane Lipid Metabolism: 57, 22
- Reactions with no subsystem: 56, 49
- Cell Envelope Biosynthesis: 53, 39
- Nucleotide Metabolism: 47, 19
- Amino Acid Metabolism: 44, 20
- Murein Recycling: 38, 46
- Glycolysis / Gluconeogenesis: 32, 62
- Methionine Metabolism: 32, 30
- Purine and Pyrimidine Biosynthesis: 31, 35
- Nitrogen metabolism: 26, 35
- Transport, ABC system: 24, 29
- Tyrosine, Tryptophan, and Phenylalanine Metabolism: 24, 36
- Valine, leucine, and isoleucine metabolism: 23, 31
- Cofactor and Prosthetic Group Metabolism: 22, 28
- Cysteine Metabolism: 20, 39
- Pyruvate metabolism: 20, 47
- Alternate Carbon and Nitrogen source, Amines and Polyamines Metabolism: 20, 13
- Histidine metabolism: 19, 18
- Citric Acid Cycle: 19, 41
- Amino acids and related molecules: 18, 18
- Transport, solvent extrusion: 18, 10
- Threonine and Lysine Metabolism: 18, 31
- Glycine and Serine Metabolism: 17, 29
- Folate Metabolism: 17, 22
- Carbohydrates and related molecules: 17, 15
- Murein Biosynthesis: 16, 20
- Pentose phosphate pathway: 15, 27
- Alternate Carbon and Nitrogen source, Dipeptide Metabolism: 14, 2
- Starch and sucrose metabolism: 14, 15
- Butanoate metabolism: 14, 23
- ATP-driven transport: 13, 17
- Valine, leucine and isoleucine degradation: 12, 16
- Energy Production and Conversion: 11, 9
- Purine metabolism: 11, 10
- Lysine metabolism: 11, 11
- Xenobiotic tolerance: 11, 6
- Aromatic Compounds Degradation, Toluene Pathway: 10, 1
- Carbohydrate Metabolism: 10, 8
- Alanine and Aspartate Metabolism: 10, 20
- Pyrimidine metabolism: 10, 8
- Alternate Carbon and Nitrogen source, D Amino acids Metabolism: 9, 2
- 4 hydroxyphenylacetate catabolism: 9, 6
- Glutamate metabolism: 9, 21
- Fructose and mannose metabolism: 8, 15
- Methylglyoxal Metabolism: 8, 18
- Lipid Metabolism: 8, 7
- Phenylalanine, tyrosine and tryptophan biosynthesis: 8, 8
- Glycine, serine and threonine metabolism: 8, 14
- Aromatic Compound degradation: 8, 7
- Phosphate and sulfur: 8, 3
- Anaplerotic Reactions: 8, 11
- Metabolite Repair: 8, 2
- Central Metabolism: 7, 12
- Lysine biosynthesis: 7, 5
- Lipids: 7, 11
- Fatty Acid Degradation: 7, 10
- Vitamins and Cofactor Biosynthesis: 7, 6
- Nucleotides: 7, 7
- Secondary transporters: 7, 10
- Energy Metabolism: 7, 15
- Fatty acid activation: 7, 7
- Glyoxylate Metabolism: 6, 11
- Heavy Metal Tolerance: 6, 3
- Terpenoid backbone biosynthesis: 6, 4
- NAD Metabolism: 6, 7
- Polyprenyl Metabolism: 6, 4
- Iron uptake and metabolism: 6, 9
- Nucleotides and nucleic acids: 5, 5
- Propanoate metabolism: 5, 4
- Redox Metabolism: 5, 9
- PEP-dependent transporter: 5, 15
- Membrane bioenergetics: 5, 15
- Glyoxylate and dicarboxylate metabolism: 5, 12
- Folate biosynthesis: 5, 6
- Glycolysis: 4, 3
- Aromatic Acid Breakdown: 4, 7
- Selenoamino acid metabolism: 4, 6
- TCA cycle: 4, 7
- Sulfur metabolism: 4, 5
- Galactose metabolism: 4, 3
- Pyrimidine catabolism: 4, 3
- Fatty acid synthesis: 4, 7
- Xylan Metabolism: 4, 1
- penicillin breakdown: 3, 4
- Riboflavin metabolism: 3, 7
- Phosphonate and phosphinate metabolism: 3, 1
- Purine metabolism (De novo): 3, 4
- Glycerolipid metabolism: 3, 11
- Vitamin B12 and protoheme metabolism: 3, 2
- Nicotinate and nicotinamide metabolism: 3, 2
- Cell Envelope Biosynthesis, Cellulose Metabolism: 3, 5
- Lysine degradation: 3, 4
- One carbon pool by folate: 3, 5
- Oxidoreduction of electron transfer metabolites: 3, 5
- Alternate Carbon source: 3, 5
- Glutathione metabolism: 3, 4
- Respiratory chain: 3, 11
- Inorganic polyphosphates metabolism: 3, 2
- Channel-type facilitator: 3, 10
- Cell Wall/Membrane/Envelope Metabolism: 3, 3
- Alternate Carbon: 2, 2
- Pantothenate and CoA biosynthesis: 2, 2
- Ubiquinone and other terpenoid-quinone biosynthesis: 2, 2
- Thiamine metabolism: 2, 2
- Coenzymes and prosthetic groups: 2, 2
- Stickland Reaction: 2, 2
- beta-Alanine metabolism: 2, 2
- Alternate Carbon and Nitrogen source, Ectoine Metabolism: 2, 2
- ROS Detoxification: 2, 4
- Glycerolipid Synthesis: 2, 2
- Other Amino Acid Metabolism: 2, 3
- Sulfite metabolism: 2, 4
- Putative Transporters: 2, 2
- Glucan Metabolism: 2, 1
- Tyrosine metabolism: 2, 2
- Transport of unknown mechanism: 2, 1
- Mannitol Metabolism: 2, 1
- Nitrite metabolism: 2, 2
- Biomass and maintenance functions: 2, 2
- Tryptophan metabolism: 2, 5
- Gluconeogenesis: 2, 4
- Phenylalanine metabolism: 2, 1
- Vitamin B6 metabolism: 2, 3
- Aminosugar metabolism: 2, 3
- Alanine, aspartate and glutamate metabolism: 1, 1
- Aromatic Compounds Degradation, B Ketoadipate pathway: 1, 2
- Benzoate degradation: 1, 2
- Urea cycle and metabolism of amino groups: 1, 2
- Cofactor and Prosthetic Group Biosynthesis, Thiamine Metabolism: 1, 0
- PHB byosynthesis: 1, 1
- Aminosugars metabolism: 1, 1
- Amino acid metabolism: Valine, Leucine and Isoleucine biosynthesis: 1, 3
- Alternate Carbon, Butanediol Metabolism: 1, 2
- Vitamins & Cofactor Biosynthesis: 1, 0
- IMP Biosynthesis: 1, 2
- Ubiquinone Biosynthesis: 1, 1
- Cofactor and Prosthetic Group Biosynthesis, Pantothenate and CoA Biosynthesis: 1, 1
- Urea cycle/amino group metabolism: 1, 1
- ARG transport: 1, 1
- Alternate Carbon and Nitrogen source, Nucleotide Metabolism: 1, 0
- Carbon metabolism: 1, 2
- UTP/CTP de novo Synthesis: 1, 1
- Alternate Carbon, Ascorbate and Aldarate Metabolism: 1, 1
- Methionine Salvage: 1, 0
- Methane metabolism: 1, 12
- Photosynthesis: 1, 2
- Cholesterol metabolism: 1, 3
- Calvin cycle/Pentose phosphate pathway: 1, 1
- Hydrogen production: 1, 2
- Phenylacetyl-CoA pathway: 1, 1
- Teichoic acid biosynthesis: 1, 1
- Citrate cycle (TCA cycle): 1, 1
- Fatty acid elongation: 1, 8
- Laminarine Metabolism: 1, 1
- Cofactor and Prosthetic Group Biosynthesis, Terpenoid backbone biosynthesis: 1, 1
- Inositol phosphate metabolism: 1, 1
- 1 2 Propanediol Catabolism: 1, 2
- Inositol Metabolism: 1, 1
- Cofactor biosynthesis: Folate biosynthesis: 1, 1
- Other: 1, 0
- NO3 transport: 1, 2
- Porphyrin and chlorophyll metabolism: 1, 1
- Aromatic Compounds Degradation, Phenylacetyl CoA Catabolom: 1, 0
- Pyruvate metabolism/TCA Reactions: 1, 1
- Glyoxylate Biosynthesis: 1, 0
- Aromatic Compounds Degradation, Homogentisate pathway: 1, 0
- Phosphonate and phosphate metabolism: 1, 2
- CoA Biosynthesis: 1, 1
- Translation: 1, 2
- Raffinose Metabolism: 1, 1
- siderophore biosynthesis: 1, 1
- superoxide radicals degradation: 1, 1
- FUM transport: 1, 1
- Sulfur Cysteine and methionine metabolism: 1, 1
- UREA CYCLE: 1, 1

Biomass reaction Biomass reaction: 0.000223 10-Formyltetrahydrofolate + 0.513689 L-Alanine + 0.000223 S-Adenosyl-L-methionine + 0.295792 L-Arginine + 0.241055 L-Asparagine + 0.241055 L-Aspartate + 54.1248 ATP + 0.005205 Calcium + 0.005205 Chloride + 0.000576 Coenzyme A + 0.0001 Co2+ + 0.133508 CTP + 0.000709 Copper + 0.09158 L-Cysteine + 0.026166 DATP + 0.027017 DCTP + 0.027017 DGTP + 0.026166 DTTP + 0.000223 Flavin adenine dinucleotide oxidized + 0.006715 Fe2+ + 0.007808 Iron (Fe3+) + 0.26316 L-Glutamine + 0.26316 L-Glutamate + 0.612638 Glycine + 0.215096 GTP + 48.6015 H2O + 0.094738 L-Histidine + 0.290529 L-Isoleucine + 0.195193 Potassium + 0.450531 L-Leucine + 0.343161 L-Lysine + 0.153686 L-Methionine + 0.008675 Magnesium + 0.000223 5,10-Methylenetetrahydrofolate + 0.000691 Manganese + 0.0001 Menaquinol 8 + 0.001831 Nicotinamide adenine dinucleotide + 0.000447 Nicotinamide adenine dinucleotide phosphate + 0.185265 L-Phenylalanine + 0.221055 L-Proline + 0.000223 Pyridoxal 5'-phosphate + 0.000223 Riboflavin C17H20N4O6 + 0.215792 L-Serine + 0.004338 Sulfate + 0.000223 5,6,7,8-Tetrahydrofolate + 0.000223 Thiamine diphosphate + 0.253687 L-Threonine + 0.056843 L-Tryptophan + 0.137896 L-Tyrosine + 0.1 Undecaprenyl-diphospho-N-acetylmuramoyl-(N-acetylglucosamine)-L-ala-D-glu-meso-2,6-diaminopimeloyl-D-ala-D-ala + 0.144104 UTP + 0.423162 L-Valine + 0.000341 Zinc => 53.95 ADP + 53.95 H+ + 53.9457 Phosphate + 0.773903 Diphosphate